Cardiolipin Biosynthesis CL(14:0/22:5(4Z,7Z,10Z,13Z,16Z)/22:5(4Z,7Z,10Z,13Z,16Z)/22:5(7Z,10Z,13Z,16Z,19Z)) (SMP0202610)

Organism: Homo sapiens
Category: Metabolite Pathway / Metabolic

Description
Cardiolipin (CL) is an important component of the inner mitochondrial membrane where it constitutes about 20% of the total lipid composition. It is essential for the optimal function of numerous enzymes that are involved in mitochondrial energy metabolism (Wikipedia). Cardiolipin biosynthesis occurs mainly in the mitochondria, but there also exists an alternative synthesis route for CDP-diacylglycerol that takes place in the endoplasmic reticulum. This second route may supplement this pathway. All membrane-localized enzymes are coloured dark green in the image. First, dihydroxyacetone phosphate (or glycerone phosphate) from glycolysis is used by the cytosolic enzyme glycerol-3-phosphate dehydrogenase [NAD(+)] to synthesize sn-glycerol 3-phosphate. Second, the mitochondrial outer membrane enzyme glycerol-3-phosphate acyltransferase esterifies an acyl-group to the sn-1 position of sn-glycerol 3-phosphate to form 1-acyl-sn-glycerol 3-phosphate (lysophosphatidic acid or LPA). Third, the enzyme 1-acyl-sn-glycerol-3-phosphate acyltransferase converts LPA into phosphatidic acid (PA or 1,2-diacyl-sn-glycerol 3-phosphate) by esterifying an acyl-group to the sn-2 position of the glycerol backbone. PA is then transferred to the inner mitochondrial membrane to continue cardiolipin synthesis. Fourth, magnesium-dependent phosphatidate cytidylyltransferase catalyzes the conversion of PA into CDP-diacylglycerol. Fifth, CDP-diacylglycerol--glycerol-3-phosphate 3-phosphatidyltransferase synthesizes phosphatidylglycerophosphate (PGP). Sixth, phosphatidylglycerophosphatase and protein-tyrosine phosphatase dephosphorylates PGP to form phosphatidylglycerol (PG). Last, cardiolipin synthase catalyzes the synthesis of cardiolipin by transferring a phosphatidyl group from a second CDP-diacylglycerol to PG. It requires a divalent metal cation cofactor.

References
PMID 16678169, PMID 21173190, PMID 22409430, PMID 18238778, PMID 24549054, PMID 7772607, PMID 14702039